# Taurine and hypotaurine metabolism - Lactobacillus delbrueckii subsp. bulgaricus ATCC BAA-365
KEGG pathway lbu00430
Organism: Lactobacillus delbrueckii subsp. bulgaricus ATCC BAA-365 (Prokaryotes > Bacteria > Bacilli > Lactobacillus)
The steps and any description are KEGG's general ones. This genome's genes are matched to them by orthology.
Class: Metabolism > Metabolism of other amino acids

[Phosphate acetyltransferase-acetate kinase pathway, acetyl-CoA => acetate (module M00579, complete in this genome)]
1) Acetyl-CoA <=> Acetyl phosphate. Acetyl-CoA + Orthophosphate <=> CoA + Acetyl phosphate (R00230, EC 2.3.1.8). Catalysed by phosphate acetyltransferase: LBUL_0574.
2) Acetyl phosphate <=> Acetate. ATP + Acetate <=> ADP + Acetyl phosphate (R00315, EC 2.7.2.1). Catalysed by acetate kinase: LBUL_0618.

[Modules complete in this genome]
* Phosphate acetyltransferase-acetate kinase pathway, acetyl-CoA => acetate (M00579)
